indole-3-acetate biosynthesis VI (bacteria) in an organism or community that the file does not name
Subsystem of GCA_000026225.1 (dienerlab/2026_strain_course), a genome-scale metabolic model of an organism or community that the file does not name. It holds 9 reactions and 3 genes.

1. L-Aspartate:2-oxoglutarate aminotransferase (rxn00260_c0), EC 2.6.1.1, 2.6.1.57, 2.6.1.27
   2-Oxoglutarate + L-Aspartate ⇌ L-Glutamate + Oxaloacetate  (cytosol)
   Genes: CU928158_2_3543 or CU928158_2_3919 or CU928158_2_997
   KEGG R00355; MetaNetX MNXR96079

2. L-Tryptophan:2-oxoglutarate aminotransferase (rxn00483_c0), EC 2.6.1.1, 2.6.1.57, 2.6.1.27
   2-Oxoglutarate + L-Tryptophan ⇌ L-Glutamate + Indolepyruvate  (cytosol)
   Genes: CU928158_2_3543 or CU928158_2_3919 or CU928158_2_997
   KEGG R00684; MetaNetX MNXR104947

3. L-Phenylalanine:2-oxoglutarate aminotransferase (rxn00493_c0), EC 2.6.1.1, 2.6.1.57, 2.6.1.27
   2-Oxoglutarate + L-Phenylalanine ⇌ L-Glutamate + Phenylpyruvate  (cytosol)
   Genes: CU928158_2_3543 or CU928158_2_3919 or CU928158_2_997
   MetaNetX MNXR102631

4. L-Tyrosine:2-oxoglutarate aminotransferase (rxn00527_c0), EC 2.6.1.1, 2.6.1.57, 2.6.1.27
   2-Oxoglutarate + L-Tyrosine ⇌ L-Glutamate + p-hydroxyphenylpyruvate  (cytosol)
   Genes: CU928158_2_3543 or CU928158_2_3919 or CU928158_2_997
   KEGG R00734; MetaNetX MNXR105000

5. L-Cysteine:2-oxoglutarate aminotransferase (rxn00647_c0), EC 2.6.1.1, 2.6.1.57, 2.6.1.27
   2-Oxoglutarate + L-Cysteine ⇌ L-Glutamate + Mercaptopyruvate  (cytosol)
   Genes: CU928158_2_3543 or CU928158_2_3919 or CU928158_2_997
   KEGG R00895, R00896; MetaNetX MNXR96990

6. L-Cysteate:2-oxoglutarate aminotransferase (rxn01757_c0), EC 2.6.1.1, 2.6.1.57, 2.6.1.27
   2-Oxoglutarate + L-Cysteate ⇌ L-Glutamate + 3-Sulfopyruvate  (cytosol)
   Genes: CU928158_2_3543 or CU928158_2_3919 or CU928158_2_997
   KEGG R02433; MetaNetX MNXR95161

7. 3-Sulfino-L-alanine:2-oxoglutarate aminotransferase (rxn01906_c0), EC 2.6.1.1, 2.6.1.57, 2.6.1.27
   2-Oxoglutarate + 3-Sulfinoalanine ⇌ L-Glutamate + 3-Sulfinopyruvate  (cytosol)
   Genes: CU928158_2_3543 or CU928158_2_3919 or CU928158_2_997
   KEGG R02619; MetaNetX MNXR107620

8. 5-Hydroxy-L-tryptophan:2-oxoglutarate aminotransferase (rxn01947_c0), EC 2.6.1.1, 2.6.1.57, 2.6.1.27
   2-Oxoglutarate + 5-Hydroxy-L-tryptophan ⇌ L-Glutamate + 5-Hydroxyindolepyruvate  (cytosol)
   Genes: CU928158_2_3543 or CU928158_2_3919 or CU928158_2_997
   MetaNetX MNXR107675

9. L-erythro-4-Hydroxyglutamate:2-oxoglutarate aminotransferase (rxn15507_c0), EC 2.6.1.1, 2.6.1.57, 2.6.1.27
   2-Oxoglutarate + (2S,4R)-2-amino-4-hydroxypentanedioate ⇌ L-Glutamate + (2R)-2-hydroxy-4-oxopentanedioate  (cytosol)
   Genes: CU928158_2_3543 or CU928158_2_3919 or CU928158_2_997